Methane metabolism - Streptococcus pyogenes Alab49 (serotype M53)
KEGG pathway stz00680
Organism: Streptococcus pyogenes Alab49 (serotype M53) (Prokaryotes > Bacteria > Bacilli > Streptococcus)
Projected from a reference pathway through KEGG orthologs, so not all of it need apply to this organism.
Class: Metabolism > Energy metabolism

[Formaldehyde assimilation, ribulose monophosphate pathway (module M00345, partly present)]
Step 1: D-Ribulose 5-phosphate + Formaldehyde => D-arabino-Hex-3-ulose 6-phosphate. Reaction R05338. No gene is listed for this step.
Step 2: D-arabino-Hex-3-ulose 6-phosphate => D-Fructose 6-phosphate. Reaction R05339. No gene is listed for this step.
Step 3: D-Fructose 6-phosphate => D-Fructose 1,6-bisphosphate. ATP + D-Fructose 6-phosphate <=> ADP + D-Fructose 1,6-bisphosphate (R00756, EC 2.7.1.11). Catalysed by 6-phosphofructokinase 1: pfkA (SPYALAB49_000977).
Step 4: D-Fructose 1,6-bisphosphate <=> D-Glyceraldehyde 3-phosphate. D-Fructose 1,6-bisphosphate <=> Glycerone phosphate + D-Glyceraldehyde 3-phosphate (R01068, EC 4.1.2.13). Catalysed by fructose-bisphosphate aldolase, class II: fba (SPYALAB49_001595).

[Further reactions]
* Glycine => L-Serine. 5,10-Methylenetetrahydrofolate + Glycine + H2O <=> Tetrahydrofolate + L-Serine (R00945, EC 2.1.2.1). Catalysed by glycine hydroxymethyltransferase: glyA (SPYALAB49_000864).
* 2-Phospho-D-glycerate <=> Phosphoenolpyruvate. 2-Phospho-D-glycerate <=> Phosphoenolpyruvate + H2O (R00658, EC 4.2.1.11). Catalysed by enolase 1/2/3: eno (SPYALAB49_000589).
* Phosphoenolpyruvate => Oxaloacetate. Orthophosphate + Oxaloacetate <=> H2O + Phosphoenolpyruvate + CO2 (R00345, EC 4.1.1.31). Catalysed by phosphoenolpyruvate carboxylase: SPYALAB49_000536.
* Acetate <=> Acetyl phosphate. ATP + Acetate <=> ADP + Acetyl phosphate (R00315, EC 2.7.2.1). Catalysed by acetate kinase: ackA (SPYALAB49_000135).
* Acetyl phosphate <=> Acetyl-CoA. Acetyl-CoA + Orthophosphate <=> CoA + Acetyl phosphate (R00230, EC 2.3.1.8). Catalysed by phosphate acetyltransferase: pta (SPYALAB49_000849).
* Coenzyme F420-0 => Coenzyme F420-1. Coenzyme F420-0 + GTP + L-Glutamate <=> Coenzyme F420-1 + GDP + Orthophosphate (R09399, EC 6.3.2.31). Catalysed by coenzyme F420-0:L-glutamate ligase / coenzyme F420-1:gamma-L-glutamate ligase: SPYALAB49_000484.
* Coenzyme F420-1 => Coenzyme F420. Coenzyme F420-1 + GTP + L-Glutamate <=> Coenzyme F420 + GDP + Orthophosphate (R09400, EC 6.3.2.34). Catalysed by coenzyme F420-0:L-glutamate ligase / coenzyme F420-1:gamma-L-glutamate ligase: SPYALAB49_000484.
* L-Serine => 5,10-Methylenetetrahydromethanopterin. L-Serine + 5,6,7,8-Tetrahydromethanopterin <=> 5,10-Methylenetetrahydromethanopterin + Glycine + H2O (R09099, EC 2.1.2.1). Catalysed by glycine hydroxymethyltransferase: glyA.
* 2-Phospho-D-glycerate <=> 3-Phospho-D-glycerate (R01518, EC 5.4.2.11). Catalysed by 2,3-bisphosphoglycerate-dependent phosphoglycerate mutase: gpmA (SPYALAB49_001162).
